Path2Models BMID000000141301: Glutathione metabolism
Organism: Deinococcus proteolyticus (strain ATCC 35074 / DSM 20540 / JCM 6276 / NBRC 101906 / NCIMB 13154 / VKM Ac-1939 / CCM 2703)
4 reactions and 7 genes.
The model assigns no subsystems; reactions are grouped by the KEGG pathway of their KEGG reaction, so a group may be only a fragment of its pathway. Arrows are two-way because the pipeline did not curate directions.

1. 6-phospho-D-gluconate:NADP+ 2-oxidoreductase (decarboxylating) (MNXR2793_i), EC 1.1.1.-, 1.1.1.44
   CO(2) + D-ribulose 5-phosphate(2-) + NADPH <-> 6-phosphonatooxy-D-gluconate + NADP(+)  (intracellular)
   Genes: Deipr_1544 or MetaCyc_GCFA_1586_MONOMER

2. D-glucose-6-phosphate:NADP+ 1-oxidoreductase (MNXR2456_i), EC 1.1.1.49
   H(+) + 6-O-phosphono-D-glucono-1,5-lactone + NADPH <-> NADP(+) + beta-D-glucose 6-phosphate(2-)  (intracellular)
   Genes: Deipr_1543 or MetaCyc_GCFA_1584_MONOMER or MetaCyc_GCFA_1585_MONOMER

3. Isocitrate:NADP+ oxidoreductase (decarboxylating) (MNXR31729_i), EC 1.1.1.42
   CO(2) + 2-oxoglutarate + NADPH <-> NADP(+) + isocitrate(3-)  (intracellular)
   Genes: Deipr_0474

4. gamma-L-glutamyl-L-cysteinyl-glycine:spermidine ligase (ADP-forming) (MNXR2823_i), EC 6.3.1.8, 6.3.1.9
   H(+) + glutathionylspermidinium(2+) + ADP + phosphate <-> spermidine(3+) + ATP + glutathione  (intracellular)
   Genes: MetaCyc_GCFA_1242_MONOMER

Genes: Deipr_1544, MetaCyc_GCFA_1586_MONOMER, Deipr_1543, MetaCyc_GCFA_1584_MONOMER, MetaCyc_GCFA_1585_MONOMER, Deipr_0474, MetaCyc_GCFA_1242_MONOMER